Cardiolipin Biosynthesis CL(18:4(6Z,9Z,12Z,15Z)/22:6(4Z,7Z,10Z,13Z,16Z,19Z)/22:6(4Z,7Z,10Z,13Z,16Z,19Z)/16:1(9Z)) (SMP0256033)

Organism: Homo sapiens
Category: Metabolite Pathway / Metabolic

Summary
Cardiolipin (CL) is an important component of the inner mitochondrial membrane where it constitutes about 20% of the total lipid composition. It is essential for the optimal function of numerous enzymes that are involved in mitochondrial energy metabolism (Wikipedia). Cardiolipin biosynthesis occurs mainly in the mitochondria, but there also exists an alternative synthesis route for CDP-diacylglycerol that takes place in the endoplasmic reticulum. This second route may supplement this pathway. All membrane-localized enzymes are coloured dark green in the image. First, dihydroxyacetone phosphate (or glycerone phosphate) from glycolysis is used by the cytosolic enzyme glycerol-3-phosphate dehydrogenase [NAD(+)] to synthesize sn-glycerol 3-phosphate. Second, the mitochondrial outer membrane enzyme glycerol-3-phosphate acyltransferase esterifies an acyl-group to the sn-1 position of sn-glycerol 3-phosphate to form 1-acyl-sn-glycerol 3-phosphate (lysophosphatidic acid or LPA). Third, the enzyme 1-acyl-sn-glycerol-3-phosphate acyltransferase converts LPA into phosphatidic acid (PA or 1,2-diacyl-sn-glycerol 3-phosphate) by esterifying an acyl-group to the sn-2 position of the glycerol backbone. PA is then transferred to the inner mitochondrial membrane to continue cardiolipin synthesis. Fourth, magnesium-dependent phosphatidate cytidylyltransferase catalyzes the conversion of PA into CDP-diacylglycerol. Fifth, CDP-diacylglycerol--glycerol-3-phosphate 3-phosphatidyltransferase synthesizes phosphatidylglycerophosphate (PGP). Sixth, phosphatidylglycerophosphatase and protein-tyrosine phosphatase dephosphorylates PGP to form phosphatidylglycerol (PG). Last, cardiolipin synthase catalyzes the synthesis of cardiolipin by transferring a phosphatidyl group from a second CDP-diacylglycerol to PG. It requires a divalent metal cation cofactor.

Reactions among these elements
1. Dihydroxyacetone phosphate + NADH => Glycerol 3-phosphate + NAD; catalysed by Glycerol-3-phosphate dehydrogenase [NAD(+)], cytoplasmic (GPD1)
2. Stearidonoyl-CoA + Glycerol 3-phosphate => Coenzyme A + LysoPA(18:4(6Z,9Z,12Z,15Z)/0:0); catalysed by Glycerol-3-phosphate acyltransferase (GPAM)
3. LysoPA(18:4(6Z,9Z,12Z,15Z)/0:0) + Docosahexaenoyl-CoA => Coenzyme A + PA(18:4(6Z,9Z,12Z,15Z)/22:6(4Z,7Z,10Z,13Z,16Z,19Z)); catalysed by 1-Acyl-sn-glycerol-3-phosphate acyltransferase epsilon

Proteins
Glycerol-3-phosphate dehydrogenase [NAD(+)], cytoplasmic (GPD1, P21695); 1-Acyl-sn-glycerol-3-phosphate acyltransferase epsilon (AGPAT5, Q9NUQ2); Phosphatidate cytidylyltransferase 2 (CDS2, O95674); CDP-diacylglycerol--glycerol-3-phosphate 3-phosphatidyltransferase, mitochondrial (PGS1, Q32NB8); Phosphatidylglycerophosphatase and protein-tyrosine phosphatase 1 (PTPMT1, Q8WUK0); Cardiolipin synthase (CRLS1, Q9UJA2); Glycerol-3-phosphate acyltransferase

Genes in the diagram
GPAM

Metabolites
CDP-DG(22:6(4Z,7Z,10Z,13Z,16Z,19Z)/16:1(9Z)); Coenzyme A; Cytidine monophosphate; Cytidine triphosphate; Dihydroxyacetone phosphate; Docosahexaenoyl-CoA; Glycerol 3-phosphate; Hydrogen Ion; LysoPA(18:4(6Z,9Z,12Z,15Z)/0:0); NAD; NADH; PA(18:4(6Z,9Z,12Z,15Z)/22:6(4Z,7Z,10Z,13Z,16Z,19Z)); PG(16:0/16:0); Phosphate; Pyrophosphate; Stearidonoyl-CoA; Water

References
PMID 16678169, PMID 21173190, PMID 22409430, PMID 18238778, PMID 24549054, PMID 7772607, PMID 14702039, PMID 17974005